A KEGG organism pathway
Organism: Rhizobium sp. 11515TR (Prokaryotes > Bacteria > Alphaproteobacteria > Rhizobium)
Genes are placed on KEGG's reference pathway by orthology. The organism may not use every step.

[Reaction sequence 1]
Step 1: 5-(2-Hydroxyethyl)-4-methylthiazole => 4-Methyl-5-(2-phosphooxyethyl)thiazole. ATP + 5-(2-Hydroxyethyl)-4-methylthiazole <=> ADP + 4-Methyl-5-(2-phosphooxyethyl)thiazole (R04448, EC 2.7.1.50). Catalysed by hydroxyethylthiazole kinase: CKA34_20580.
Step 2: New starting compound: 4-Amino-5-hydroxymethyl-2-methylpyrimidine => 4-Amino-2-methyl-5-(phosphooxymethyl)pyrimidine. ATP + 4-Amino-5-hydroxymethyl-2-methylpyrimidine <=> ADP + 4-Amino-2-methyl-5-(phosphooxymethyl)pyrimidine (R03471, EC 2.7.1.49). Catalysed by hydroxymethylpyrimidine/phosphomethylpyrimidine kinase: thiD (CKA34_20590).
Step 3: 4-Amino-2-methyl-5-(phosphooxymethyl)pyrimidine => 4-Amino-5-hydroxymethyl-2-methylpyrimidine diphosphate. ATP + 4-Amino-2-methyl-5-(phosphooxymethyl)pyrimidine <=> ADP + 4-Amino-5-hydroxymethyl-2-methylpyrimidine diphosphate (R04509, EC 2.7.4.7). Catalysed by hydroxymethylpyrimidine/phosphomethylpyrimidine kinase: thiD.
Step 4: 4-Amino-5-hydroxymethyl-2-methylpyrimidine diphosphate + 4-Methyl-5-(2-phosphooxyethyl)thiazole => Thiamin monophosphate. 4-Amino-5-hydroxymethyl-2-methylpyrimidine diphosphate + 4-Methyl-5-(2-phosphooxyethyl)thiazole <=> Diphosphate + Thiamin monophosphate (R03223, EC 2.5.1.3). Catalysed by thiamine-phosphate pyrophosphorylase: CKA34_17750, thiE (CKA34_20585), CKA34_22195.

[Reaction sequence 2 (genes listed for only part of it)]
Step 1: Sulfur-carrier protein => Adenylyl-[sulfur-carrier protein]. Reaction R07459. No gene is listed for this step.
Step 2: Adenylyl-[sulfur-carrier protein] => Thiocarboxy-[sulfur-carrier protein]. Reaction R07461. No gene is listed for this step.
Step 3: New starting compound: Glycine => Iminoglycine. Glycine + Oxygen <=> Iminoglycine + Hydrogen peroxide (R07463, EC 1.4.3.19). Catalysed by glycine oxidase: CKA34_16135, thiO (CKA34_22180).
Step 4: 1-Deoxy-D-xylulose 5-phosphate + Iminoglycine + Thiocarboxy-[sulfur-carrier protein] => 2-[(2R,5Z)-2-Carboxy-4-methylthiazol-5(2H)-ylidene]ethyl phosphate. 1-Deoxy-D-xylulose 5-phosphate + Iminoglycine + Thiocarboxy-[sulfur-carrier protein] <=> 2-[(2R,5Z)-2-Carboxy-4-methylthiazol-5(2H)-ylidene]ethyl phosphate + Sulfur-carrier protein + 2 H2O (R10247, EC 2.8.1.10). Catalysed by thiazole synthase: CKA34_22190.
Step 5: 2-[(2R,5Z)-2-Carboxy-4-methylthiazol-5(2H)-ylidene]ethyl phosphate => 2-(2-Carboxy-4-methylthiazol-5-yl)ethyl phosphate. Reaction R09977. No gene is listed for this step.
Step 6: New starting compound: Aminoimidazole ribotide => 4-Amino-2-methyl-5-(phosphooxymethyl)pyrimidine. Aminoimidazole ribotide + S-Adenosyl-L-methionine <=> 4-Amino-2-methyl-5-(phosphooxymethyl)pyrimidine + 5'-Deoxyadenosine + L-Methionine + Formate + CO (R03472, EC 4.1.99.17). Catalysed by phosphomethylpyrimidine synthase: CKA34_22175.
Step 7: 4-Amino-2-methyl-5-(phosphooxymethyl)pyrimidine => 4-Amino-5-hydroxymethyl-2-methylpyrimidine diphosphate. Reaction R04509 (thiD), as in step 3 of reaction sequence 1.
Step 8: 4-Amino-5-hydroxymethyl-2-methylpyrimidine diphosphate + 2-(2-Carboxy-4-methylthiazol-5-yl)ethyl phosphate => Thiamin monophosphate. 4-Amino-5-hydroxymethyl-2-methylpyrimidine diphosphate + 2-(2-Carboxy-4-methylthiazol-5-yl)ethyl phosphate <=> Thiamin monophosphate + Diphosphate + CO2 (R10712, EC 2.5.1.3). Catalysed by thiamine-phosphate pyrophosphorylase: CKA34_17750, thiE, CKA34_22195.
Step 9: Thiamin monophosphate => Thiamin diphosphate. Reaction R00617. No gene is listed for this step.

[Further reactions]
Thiamin monophosphate => Thiamine. Thiamin monophosphate + H2O <=> Thiamine + Orthophosphate (R02135, EC 3.1.3.1). Catalysed by alkaline phosphatase: CKA34_24465.
Thiamine => Thiamin diphosphate. ATP + Thiamine <=> AMP + Thiamin diphosphate (R00619, EC 2.7.6.2). Catalysed by thiamine pyrophosphokinase: CKA34_01185.
Thiamin diphosphate => Thiamin triphosphate. Thiamin diphosphate + ADP <=> Thiamin triphosphate + AMP (R11319, EC 2.7.4.3). Catalysed by adenylate kinase: CKA34_11055.
D-Glyceraldehyde 3-phosphate + Pyruvate => 1-Deoxy-D-xylulose 5-phosphate. Pyruvate + D-Glyceraldehyde 3-phosphate <=> 1-Deoxy-D-xylulose 5-phosphate + CO2 (R05636, EC 2.2.1.7). Catalysed by 1-deoxy-D-xylulose-5-phosphate synthase: CKA34_07545.
[Enzyme]-cysteine + L-Cysteine => [Enzyme]-S-sulfanylcysteine. [Enzyme]-cysteine + L-Cysteine <=> [Enzyme]-S-sulfanylcysteine + L-Alanine (R07460, EC 2.8.1.7). Catalysed by cysteine desulfurase: CKA34_13060.

This pathway is Thiamine metabolism - Rhizobium sp. 11515TR.
KEGG pathway rhr00730
Class: Metabolism > Metabolism of cofactors and vitamins

[Modules complete in this genome]
Thiamine salvage pathway, HMP/HET => TMP (M00899)
